I49 (AGStecher/OMM12-Resource): L-lactaldehyde degradation (anaerobic)
Organism: Limosilactobacillus reuteri
4 reactions and 1 gene.

1. 1,2-Ethanediol:NAD+ oxidoreductase (rxn01305_c0), EC 1.1.1.77
   NAD + 1,2-Ethanediol <-> H+ + NADH + Glycolaldehyde  (cytosol)
   Genes: QQR15554_1
   KEGG R01781; MetaNetX MNXR107167

2. Propane-1,2-diol:NAD+ oxidoreductase (rxn01615_c0), EC 1.1.1.77
   NAD + 1,2-Propanediol <-> H+ + NADH + L-Lactaldehyde  (cytosol)
   Genes: QQR15554_1
   KEGG R02257; MetaNetX MNXR107413

3. (S)-Propane-1,2-diol:NAD+ oxidoreductase (rxn15317_c0), EC 1.1.1.77
   NAD + (2S)-propane-1,2-diol <-> H+ + NADH + L-Lactaldehyde  (cytosol)
   Genes: QQR15554_1

4. (R)-Propane-1,2-diol:NAD+ oxidoreductase (rxn02209_c0), EC 1.1.1.77
   NAD + (R)-1,2-Propanediol <-> H+ + NADH + D-Lactaldehyde  (cytosol)
   Genes: QQR15554_1
   KEGG R03080; MetaNetX MNXR95713